One subsystem of Pseudomonas putida KT2440_GCF_000007565.2.seed (wupeng1998/PEAR), a genome-scale metabolic model of Pseudomonas putida KT2440: 157 reactions and 256 genes.
The model file names no subsystems; reactions are grouped by the subsystem or pathway that their identifiers have in BiGG, VMH, KEGG or MetaCyc, so a group may be only a fragment of its pathway.

1. Transport of dicarboxylates, extracellular, EC 2.A.56.-.-
   H+ [extracellular] + Fumarate [extracellular] ⇌ H+ [cytosol] + Fumarate [cytosol]
   Genes: WP_010952341.1 or WP_049586707.1 or WP_010952323.1

2. nitrite transport in via proton symport, reversible
   H+ [extracellular] + Nitrite [extracellular] ⇌ H+ [cytosol] + Nitrite [cytosol]
   Genes: WP_049586692.1

3. Nitrate reductase (Menaquinol-8) (periplasm)
   2 H+ [cytosol] + Nitrate [cytosol] + Menaquinol 8 [cytosol] ⇌ H2O [cytosol] + 2 H+ [extracellular] + Nitrite [cytosol] + Menaquinone 8 [cytosol]
   Genes: WP_049587242.1 or WP_010952756.1

4. Nitrate reductase cytochrome-c type (2 protons translocated)
   3 H+ [extracellular] + Nitrate [cytosol] + Cytochrome-C-red [cytosol] ⇌ H2O [cytosol] + Nitrite [cytosol] + Cytochrome-C-ox [cytosol]
   Genes: WP_010952757.1 or WP_049587242.1 or WP_010952756.1

5. Urea transport via facilitate diffusion
   Urea [extracellular] ⇌ Urea [cytosol]
   Genes: WP_049588187.1

6. hydrogenase (ubiquinone-8: 2 protons) (periplasm), EC 1.18.99.1
   2 H+ [cytosol] + H2 [cytosol] + Ubiquinone-8 [cytosol] → 2 H+ [extracellular] + Ubiquinol-8 [cytosol]
   Genes: WP_010955309.1

7. Transport of succinate, extracellular, EC 2.A.56.-.-
   Succinate [extracellular] + H+ [extracellular] ⇌ Succinate [cytosol] + H+ [cytosol]
   Genes: WP_010952341.1 or WP_049586707.1 or WP_010952323.1

8. 4-Hydroxybenzoate transport via proton symport
   H+ [extracellular] + 4-Hydroxybenzoate [extracellular] ⇌ H+ [cytosol] + 4-Hydroxybenzoate [cytosol]
   Genes: WP_010952484.1

9. L-methionine R-oxide transport via ABC system
   H2O [cytosol] + ATP [cytosol] + L-methionine R-oxide [extracellular] → ADP [cytosol] + Phosphate [cytosol] + H+ [cytosol] + L-methionine R-oxide [cytosol]
   Genes: WP_049587476.1 and (WP_010951513.1 or WP_010951601.1) and (WP_010951512.1 or WP_010955695.1 or WP_010951603.1)

10. Lead (Pb+2) ABC transporter
   H2O [cytosol] + ATP [cytosol] + Pb [cytosol] → ADP [cytosol] + Phosphate [cytosol] + H+ [cytosol] + Pb [extracellular]
   Genes: WP_010951858.1 or WP_010951452.1 or WP_010955675.1

11. glycine transport in/out via proton symport, EC 2.A.3.1.-
   Glycine [extracellular] + H+ [extracellular] ⇌ Glycine [cytosol] + H+ [cytosol]
   Genes: WP_010955447.1

12. arsenobetaine transport in via proton symport
   H+ [extracellular] + ARSENOBETAINE [extracellular] ⇌ H+ [cytosol] + ARSENOBETAINE [cytosol]
   Genes: WP_010954470.1

13. phosphate ABC transporter permease protein
   PPi [cytosol] + H+ [cytosol] → PPi [extracellular] + H+ [extracellular]
   Genes: WP_010954887.1 or WP_003251935.1

14. salicin transport via PEP:Pyr PTS
   Phosphoenolpyruvate [cytosol] + Salicin [extracellular] ⇌ Pyruvate [cytosol] + Salicin-6P [cytosol]
   Genes: WP_010952029.1

15. D-glucosamine transport via PEP:Pyr PTS
   Phosphoenolpyruvate [cytosol] + GLUM [extracellular] ⇌ Pyruvate [cytosol] + D-Glucosamine phosphate [cytosol]
   Genes: WP_010952029.1

16. D-fructose transport via PEP:Pyr PTS
   Phosphoenolpyruvate [cytosol] + D-Fructose [extracellular] ⇌ Pyruvate [cytosol] + D-fructose-1-phosphate [cytosol]
   Genes: WP_010952031.1 or WP_010952029.1 or WP_010952029.1 or WP_010952031.1

17. mannitol transport via PEP:Pyr PTS
   Phosphoenolpyruvate [cytosol] + D-Mannitol [extracellular] ⇌ Pyruvate [cytosol] + D-mannitol-1-phosphate [cytosol]
   Genes: WP_010952029.1

18. maltose transport via PEP:Pyr PTS
   Phosphoenolpyruvate [cytosol] + Maltose [extracellular] ⇌ Pyruvate [cytosol] + maltose-6-phosphate [cytosol]
   Genes: WP_010952029.1

19. sucrose transport via PEP:Pyr PTS
   Phosphoenolpyruvate [cytosol] + Sucrose [extracellular] ⇌ Pyruvate [cytosol] + 6-Phosphosucrose [cytosol]
   Genes: WP_010952029.1

20. Galactitol transport via PEP:Pyr PTS
   Phosphoenolpyruvate [cytosol] + Dulcose [extracellular] ⇌ Pyruvate [cytosol] + Galactitol 1-phosphate [cytosol]
   Genes: WP_010952029.1

21. N-Acetyl-D-glucosamine transport via PEP:Pyr PTS
   Phosphoenolpyruvate [cytosol] + N-Acetyl-D-glucosamine [extracellular] ⇌ Pyruvate [cytosol] + N-Acetyl-D-glucosamine 6-phosphate [cytosol]
   Genes: WP_010952029.1

22. arbutin transport via PEP:Pyr PTS
   Phosphoenolpyruvate [cytosol] + Ursin [extracellular] ⇌ Pyruvate [cytosol] + Arbutin-6P [cytosol]
   Genes: WP_010952029.1

23. D-sorbitol transport via PEP:Pyr PTS (periplasm)
   Phosphoenolpyruvate [cytosol] + Sorbitol [extracellular] ⇌ Pyruvate [cytosol] + Sorbitol 6-phosphate [cytosol]
   Genes: WP_010952029.1

24. D-mannose transport via PEP:Pyr PTS
   Phosphoenolpyruvate [cytosol] + D-Mannose [extracellular] ⇌ Pyruvate [cytosol] + D-mannose-6-phosphate [cytosol]
   Genes: WP_010952029.1

25. D-glucose transport via PEP:Pyr PTS
   D-Glucose [extracellular] + Phosphoenolpyruvate [cytosol] ⇌ Pyruvate [cytosol] + D-glucose-6-phosphate [cytosol]
   Genes: WP_010952029.1 or WP_010952029.1

26. trehalose transport via PEP:Pyr PTS
   Phosphoenolpyruvate [cytosol] + TRHL [extracellular] ⇌ Pyruvate [cytosol] + Trehalose 6-phosphate [cytosol]
   Genes: WP_010952029.1

27. Cadmium-translocating P-type ATPase, EC 3.6.3.3, 3.6.3.46, 3.A.3.-.-
   H2O [cytosol] + ATP [cytosol] + Cd2+ [cytosol] → ADP [cytosol] + Phosphate [cytosol] + H+ [cytosol] + Cd2+ [extracellular]
   Genes: WP_010951858.1 or WP_010951452.1 or WP_010955675.1

28. cadminum transport out via antiport
   H+ [extracellular] + K+ [extracellular] + Cd2+ [cytosol] ⇌ H+ [cytosol] + K+ [cytosol] + Cd2+ [extracellular]
   Genes: WP_010951438.1

29. Cob(1)alamin transport via ABC system (periplasm), EC 3.6.3.33
   H2O [cytosol] + ATP [cytosol] + Cbl [extracellular] → ADP [cytosol] + Phosphate [cytosol] + H+ [cytosol] + Cbl [cytosol]
   Genes: WP_049588005.1 or WP_049587844.1 or WP_010951806.1

30. INSt2r
   H+ [extracellular] + Inosine [extracellular] ⇌ H+ [cytosol] + Inosine [cytosol]
   Genes: WP_010952863.1

31. H2Ot5
   H2O [cytosol] → H2O [extracellular]
   Genes: WP_014590205.1

32. Na+/glutamate symport
   L-Glutamate [extracellular] + Na+ [extracellular] ⇌ L-Glutamate [cytosol] + Na+ [cytosol]
   Genes: WP_010952182.1

33. GLUt2
   L-Glutamate [extracellular] + H+ [extracellular] ⇌ L-Glutamate [cytosol] + H+ [cytosol]
   Genes: WP_010951531.1 or WP_010951531.1

34. Urea-ABC transport
   H2O [cytosol] + ATP [cytosol] + Urea [extracellular] → ADP [cytosol] + Phosphate [cytosol] + H+ [cytosol] + Urea [cytosol]
   Genes: WP_010955449.1 or WP_003249642.1 or WP_010955450.1 or WP_010955451.1 or WP_049586719.1

35. Transport of cytidine, extracellular
   H+ [extracellular] + Cytidine [extracellular] ⇌ H+ [cytosol] + Cytidine [cytosol]
   Genes: WP_010952863.1

36. NAD(P) transhydrogenase (periplasm), EC 1.6.1.1
   NADH [cytosol] + NADP [cytosol] + 2 H+ [extracellular] ⇌ NAD [cytosol] + NADPH [cytosol] + 2 H+ [cytosol]
   Genes: WP_020191551.1 or WP_003252919.1 or WP_003252914.1 or WP_010953139.1

37. nonpolar-amino-acid-transporting ATPase, EC 3.6.3.22
   H2O [cytosol] + ATP [cytosol] + L-Leucine [extracellular] → ADP [cytosol] + Phosphate [cytosol] + H+ [cytosol] + L-Leucine [cytosol]
   Genes: WP_008097482.1 or WP_003254879.1 or WP_010952298.1 or WP_010952297.1 or WP_010952299.1 or WP_010953665.1 or WP_010953678.1 or WP_110771718.1

38. Transport of thymidine, extracellular
   H+ [extracellular] + Thymidine [extracellular] ⇌ H+ [cytosol] + Thymidine [cytosol]
   Genes: WP_010952863.1

39. oligopeptide-transporting ATPase, EC 3.6.3.23, 3.A.1.5.-
   H2O [cytosol] + ATP [cytosol] + Cys-Gly [extracellular] → ADP [cytosol] + Phosphate [cytosol] + H+ [cytosol] + Cys-Gly [cytosol]
   Genes: WP_009685150.1 or WP_172835036.1 or WP_010952093.1 or WP_010952092.1 or WP_010952088.1 or WP_010955158.1 or WP_003255257.1 or WP_010952089.1

40. transport of (r)-3-hydroxybutanoate [extraorganism-cytosol](passive)
   (R)-3-Hydroxybutanoate [extracellular] ⇌ (R)-3-Hydroxybutanoate [cytosol]
   Genes: WP_010953973.1

41. Ammonia transport via diffusion
   NH3 [extracellular] ⇌ NH3 [cytosol]
   Genes: WP_010953105.1 or WP_010955751.1

42. nickel transport via ABC system, EC 3.6.3.24, 7.2.2.i
   H2O [cytosol] + ATP [cytosol] + Ni2+ [extracellular] → ADP [cytosol] + Phosphate [cytosol] + H+ [cytosol] + Ni2+ [cytosol]
   Genes: WP_010953976.1 or WP_010954106.1 or WP_010954222.1 or WP_010954219.1 or WP_010954221.1 or WP_010954920.1 or WP_010954104.1 or WP_197686808.1 or WP_010954220.1 or WP_010954218.1 or WP_010954105.1 or WP_010953975.1 or WP_010955157.1

43. hexanesulfonate transport via ABC system
   H2O [cytosol] + ATP [cytosol] + hexanesulfonate [extracellular] → ADP [cytosol] + Phosphate [cytosol] + H+ [cytosol] + hexanesulfonate [cytosol]
   Genes: WP_010951615.1 or WP_020191881.1 or WP_010951616.1 or WP_010951617.1

44. potassium irreversible transport via proton symporter, EC 2.A.37.-.-
   H+ [extracellular] + K+ [extracellular] ⇌ H+ [cytosol] + K+ [cytosol]
   Genes: WP_010955192.1 or WP_010954769.1 or WP_010952353.1 or WP_010951472.1

45. NMN permease (periplasm)
   Nicotinamide ribonucleotide [extracellular] ⇌ Nicotinamide ribonucleotide [cytosol]
   Genes: WP_010953766.1

46. phosphate-transporting ATPase, EC 3.6.3.27, 3.A.1.7.-, 7.3.2.1
   H2O [cytosol] + ATP [cytosol] + Phosphate [extracellular] → ADP [cytosol] + 2 Phosphate [cytosol] + H+ [cytosol]
   Genes: WP_014591398.1 or WP_010955820.1 or WP_049588393.1 or WP_004574212.1 or WP_003253327.1 or WP_003254117.1 or WP_172830966.1 or WP_010953577.1

47. Proline-specific permease
   H+ [extracellular] + GABA [extracellular] ⇌ H+ [cytosol] + GABA [cytosol]
   Genes: WP_010954889.1 or WP_010951653.1 or WP_010955116.1 or WP_010955384.1 or WP_004575400.1 or WP_010953813.1

48. nonpolar-amino-acid-transporting ATPase, EC 3.6.3.22
   H2O [cytosol] + ATP [cytosol] + L-Methionine [extracellular] → ADP [cytosol] + Phosphate [cytosol] + L-Methionine [cytosol] + H+ [cytosol]
   Genes: WP_010951602.1 or WP_003253013.1 or (WP_049587476.1 and (WP_010951513.1 or WP_010951601.1) and (WP_010951512.1 or WP_010955695.1 or WP_010951603.1))

49. cytochrome oxidase bo3 (ubiquinol-8: 2.5 protons)
   0.5 O2 [cytosol] + 2.5 H+ [cytosol] + Ubiquinol-8 [cytosol] → H2O [cytosol] + 2.5 H+ [extracellular] + Ubiquinone-8 [cytosol]
   Genes: WP_008091902.1 or WP_003248599.1 or WP_003248605.1 or (WP_003251823.1 and WP_010952438.1) or WP_010952048.1 or WP_010952047.1 or (WP_010955308.1 and WP_010955309.1)

50. Transport of citrate, extracellular, EC 2.A.1.6.-
   H+ [extracellular] + Citrate [extracellular] ⇌ H+ [cytosol] + Citrate [cytosol]
   Genes: WP_010951541.1 or WP_010953061.1

51. Transport of deoxyadenosine, extracellular
   H+ [extracellular] + Deoxyadenosine [extracellular] ⇌ H+ [cytosol] + Deoxyadenosine [cytosol]
   Genes: WP_010952863.1

52. Uridine permease
   H+ [extracellular] + Uridine [extracellular] ⇌ H+ [cytosol] + Uridine [cytosol]
   Genes: WP_010952863.1

53. Hexadecanoate transport via proton symport
   H+ [extracellular] + Palmitate [extracellular] ⇌ H+ [cytosol] + Palmitate [cytosol]
   Genes: WP_010952742.1

54. ATP phosphohydrolase (polar-amino-acid-importing), EC 3.6.3.21
   H2O [cytosol] + ATP [cytosol] + L-Histidine [extracellular] → ADP [cytosol] + Phosphate [cytosol] + H+ [cytosol] + L-Histidine [cytosol]
   Genes: WP_010954413.1 or WP_049587118.1

55. ethanesulfonate transport via ABC system
   H2O [cytosol] + ATP [cytosol] + ethanesulfonate [extracellular] → ADP [cytosol] + Phosphate [cytosol] + H+ [cytosol] + ethanesulfonate [cytosol]
   Genes: WP_010951615.1 or WP_020191881.1 or WP_010951616.1 or WP_010951617.1

56. ATP phosphohydrolase (taurine-importing), EC 3.6.3.36, 3.A.1.17.-
   H2O [cytosol] + ATP [cytosol] + Taurine [extracellular] → ADP [cytosol] + Phosphate [cytosol] + H+ [cytosol] + Taurine [cytosol]
   Genes: WP_003255840.1 or WP_010951558.1 or WP_010951613.1 or WP_010951559.1 or WP_010951560.1 or WP_010951612.1 or WP_020191881.1

57. D-serine transport via proton symport, EC 2.A.3.1.-
   H+ [extracellular] + D-Serine [extracellular] ⇌ H+ [cytosol] + D-Serine [cytosol]
   Genes: WP_010955447.1

58. spermidine transport via ABC system, EC 3.6.3.31
   H2O [cytosol] + ATP [cytosol] + Spermidine [extracellular] → ADP [cytosol] + Phosphate [cytosol] + H+ [cytosol] + Spermidine [cytosol]
   Genes: WP_010951751.1 or WP_003255542.1 or WP_010951750.1 or (WP_003253736.1 and WP_010955705.1 and WP_010955706.1) or WP_003255547.1

59. ARGt2
   L-Arginine [extracellular] + H+ [extracellular] ⇌ L-Arginine [cytosol] + H+ [cytosol]
   Genes: WP_010954562.1

60. arginine/ornithine antiporter (periplasm)
   L-Arginine [extracellular] + Ornithine [cytosol] ⇌ L-Arginine [cytosol] + Ornithine [extracellular]
   Genes: WP_010952187.1 or WP_003255067.1

61. ornithine transport via ABC system, EC 3.6.3.21
   H2O [cytosol] + ATP [cytosol] + Ornithine [extracellular] → ADP [cytosol] + Phosphate [cytosol] + Ornithine [cytosol] + H+ [cytosol]
   Genes: WP_003254524.1 or WP_003254523.1 or WP_003254520.1 or WP_010955179.1

62. SERt2, EC 2.A.42.-.-
   L-Serine [extracellular] + H+ [extracellular] ⇌ L-Serine [cytosol] + H+ [cytosol]
   Genes: WP_010955447.1 or WP_003247731.1

63. L-carnitine outward transport (H+ antiport)
   H+ [extracellular] + Carnitine [extracellular] ⇌ H+ [cytosol] + Carnitine [cytosol]
   Genes: WP_010953608.1

64. D-methionine transport via ABC system, EC 7.4.2.j
   H2O [cytosol] + ATP [cytosol] + D-Methionine [extracellular] → ADP [cytosol] + Phosphate [cytosol] + H+ [cytosol] + D-Methionine [cytosol]
   Genes: WP_049587476.1 and (WP_010951513.1 or WP_010951601.1) and (WP_010951512.1 or WP_010955695.1 or WP_010951603.1)

65. Aspartate-H+ symport
   L-Aspartate [extracellular] + H+ [extracellular] ⇌ L-Aspartate [cytosol] + H+ [cytosol]
   Genes: WP_010951531.1 or WP_010951531.1

66. formate dehydrogenase (quinone-8: 2 protons), EC 1.2.2.1
   Formate [cytosol] + 3 H+ [cytosol] + Ubiquinone-8 [cytosol] → CO2 [cytosol] + 2 H+ [extracellular] + Ubiquinol-8 [cytosol]
   Genes: WP_003255436.1 and WP_061405561.1 and WP_010951783.1

67. L-alanine transport in via proton symport
   L-Alanine [extracellular] + H+ [extracellular] ⇌ L-Alanine [cytosol] + H+ [cytosol]
   Genes: WP_010951788.1

68. Alanine-Sodium symporter
   L-Alanine [extracellular] + Na+ [extracellular] ⇌ L-Alanine [cytosol] + Na+ [cytosol]
   Genes: WP_010951788.1

69. putrescine transport via ABC system, EC 3.6.3.31
   H2O [cytosol] + ATP [cytosol] + Putrescine [extracellular] → ADP [cytosol] + Phosphate [cytosol] + H+ [cytosol] + Putrescine [cytosol]
   Genes: WP_010951751.1 or WP_010955708.1 or WP_010954036.1 or WP_049587507.1 or WP_010955707.1 or WP_003255542.1 or WP_010951750.1 or (WP_003253736.1 and WP_010955705.1 and WP_010955706.1) or WP_003255547.1

70. D-glucuronate transport via proton symport, reversible, EC 2.A.1.14.-
   H+ [extracellular] + Glucuronate [extracellular] ⇌ H+ [cytosol] + Glucuronate [cytosol]
   Genes: WP_010952761.1

71. Xanthine ion-coupled transport, EC 2.A.40.-.-
   H+ [extracellular] + XAN [extracellular] ⇌ H+ [cytosol] + XAN [cytosol]
   Genes: WP_010954802.1 or WP_010955033.1

72. NADH dehydrogenase (ubiquinone-8 & 3.5 protons), EC 1.6.5.3
   NADH [cytosol] + 4.5 H+ [cytosol] + Ubiquinone-8 [cytosol] ⇌ NAD [cytosol] + 3.5 H+ [extracellular] + Ubiquinol-8 [cytosol]
   Genes: WP_010954900.1 and WP_010954904.1 and WP_003251427.1 and WP_003251440.1 and WP_010954900.1 and WP_010954901.1 and WP_003251429.1 and WP_003251444.1 and WP_003251446.1 and WP_010954905.1 and WP_003251442.1 and WP_003251433.1 and WP_010954903.1 and WP_010954902.1

73. allantoin transport in via proton symport
   H+ [extracellular] + Allantoin [extracellular] ⇌ H+ [cytosol] + Allantoin [cytosol]
   Genes: WP_010951957.1 or WP_010954833.1

74. D-galacturonate transport via proton symport, reversible, EC 2.A.1.14.-
   H+ [extracellular] + D-Galacturonate [extracellular] ⇌ H+ [cytosol] + D-Galacturonate [cytosol]
   Genes: WP_010952761.1

75. Heme transport via ABC system
   H2O [cytosol] + ATP [cytosol] + Heme [extracellular] → ADP [cytosol] + Phosphate [cytosol] + Heme [cytosol] + H+ [cytosol]
   Genes: WP_003254382.1 or WP_010955058.1 or WP_003254385.1 or WP_003254380.1

76. D-alanine transport via proton symport, EC 2.A.3.1.-
   H+ [extracellular] + D-Alanine [extracellular] ⇌ H+ [cytosol] + D-Alanine [cytosol]
   Genes: WP_010955447.1 or WP_010951788.1 or WP_010955447.1

77. cytosine transport in via proton symport
   H+ [extracellular] + Cytosine [extracellular] ⇌ H+ [cytosol] + Cytosine [cytosol]
   Genes: WP_010951957.1 or WP_010954833.1 or (WP_010954072.1 and (WP_010954483.1 or WP_010954495.1))

78. ATP phosphohydrolase (polar-amino-acid-importing), EC 3.6.3.21
   H2O [cytosol] + ATP [cytosol] + L-Aspartate [extracellular] → ADP [cytosol] + Phosphate [cytosol] + L-Aspartate [cytosol] + H+ [cytosol]
   Genes: WP_049588508.1 or WP_010952242.1 or WP_010952241.1 or WP_049588510.1

79. K(+)-importing ATPase, EC 3.6.3.10, 3.6.3.12, 7.2.2.d
   H2O [cytosol] + ATP [cytosol] + K+ [extracellular] → ADP [cytosol] + Phosphate [cytosol] + H+ [cytosol] + K+ [cytosol]
   Genes: WP_049588226.1 or WP_010954929.1 or WP_003251480.1

80. Thiamine transporter
   H+ [extracellular] + Thiamin [extracellular] ⇌ H+ [cytosol] + Thiamin [cytosol]
   Genes: WP_010951957.1 or WP_010954833.1

81. Maltose-ABC transport, EC 3.6.3.18, 3.6.3.19, 3.A.1.1.-
   H2O [cytosol] + ATP [cytosol] + Maltose [extracellular] → ADP [cytosol] + Phosphate [cytosol] + H+ [cytosol] + Maltose [cytosol]
   Genes: WP_010952772.1 or WP_003252553.1

82. acetoacetate transport via proton symport
   H+ [extracellular] + Acetoacetate [extracellular] ⇌ H+ [cytosol] + Acetoacetate [cytosol]
   Genes: WP_004576289.1

83. Butyrate transport via proton symport, reversible
   H+ [extracellular] + Butyrate [extracellular] ⇌ H+ [cytosol] + Butyrate [cytosol]
   Genes: WP_004576289.1

84. L-lactate reversible transport via proton symport
   H+ [extracellular] + L-Lactate [extracellular] ⇌ H+ [cytosol] + L-Lactate [cytosol]
   Genes: WP_010955372.1

85. ATP phosphohydrolase (polar-amino-acid-importing), EC 3.6.3.21
   H2O [cytosol] + ATP [cytosol] + L-Glutamate [extracellular] → ADP [cytosol] + Phosphate [cytosol] + L-Glutamate [cytosol] + H+ [cytosol]
   Genes: WP_049588508.1 or WP_010952242.1 or WP_010952241.1 or WP_049588510.1

86. Isethionate transport via ABC system
   H2O [cytosol] + ATP [cytosol] + Isethionate [extracellular] → ADP [cytosol] + Phosphate [cytosol] + H+ [cytosol] + Isethionate [cytosol]
   Genes: WP_010951615.1 or WP_020191881.1 or WP_010951616.1 or WP_010951617.1

87. butanesulfonate transport via ABC system
   H2O [cytosol] + ATP [cytosol] + butanesulfonate [extracellular] → ADP [cytosol] + Phosphate [cytosol] + H+ [cytosol] + butanesulfonate [cytosol]
   Genes: WP_010951615.1 or WP_020191881.1 or WP_010951616.1 or WP_010951617.1

88. ecotine transport in via ABC system
   H2O [cytosol] + ATP [cytosol] + Ectoine [extracellular] → ADP [cytosol] + Phosphate [cytosol] + H+ [cytosol] + Ectoine [cytosol]
   Genes: WP_010955136.1 or WP_010955133.1 or WP_010955134.1 or WP_010955135.1

89. Glycine betaine transport via ABC system, EC 3.A.1.12.-
   H2O [cytosol] + ATP [cytosol] + BET [extracellular] → ADP [cytosol] + Phosphate [cytosol] + H+ [cytosol] + BET [cytosol]
   Genes: WP_003252589.1 or WP_232014157.1 or WP_049586219.1

90. Glycine betaine transport via proton symport, reversible, EC 2.A.1.6.-
   H+ [extracellular] + BET [extracellular] ⇌ H+ [cytosol] + BET [cytosol]
   Genes: WP_010953608.1 or WP_010953816.1 or WP_010955821.1 or WP_010954470.1

91. Inorganic phosphate transporter, EC 2.A.20.-.-
   Phosphate [cytosol] + H+ [cytosol] → Phosphate [extracellular] + H+ [extracellular]
   Genes: WP_010954887.1 or WP_003251935.1

92. L-tryptophan transport in via proton symport, EC 2.A.3.1.-
   L-Tryptophan [extracellular] + H+ [extracellular] ⇌ L-Tryptophan [cytosol] + H+ [cytosol]
   Genes: WP_010955183.1 or WP_003255172.1

93. sulfate-transporting ATPase, EC 3.6.3.25
   H2O [cytosol] + ATP [cytosol] + Sulfate [extracellular] → ADP [cytosol] + Phosphate [cytosol] + Sulfate [cytosol] + H+ [cytosol]
   Genes: WP_010955699.1 and WP_010955698.1 and WP_003248965.1 and WP_049588325.1

94. sulfate transport in via proton symport, EC 2.A.53.-.-
   Sulfate [extracellular] + H+ [extracellular] ⇌ Sulfate [cytosol] + H+ [cytosol]
   Genes: WP_010951481.1 or WP_049588236.1 or WP_010952515.1

95. ATP phosphohydrolase (ferric-ion-transporting), EC 3.6.3.30, 7.2.2.e
   H2O [cytosol] + ATP [cytosol] + fe3 [extracellular] → ADP [cytosol] + Phosphate [cytosol] + H+ [cytosol] + fe3 [cytosol]
   Genes: WP_003249550.1

96. Proton sodium antiport
   H+ [cytosol] + Na+ [extracellular] ⇌ H+ [extracellular] + Na+ [cytosol]
   Genes: WP_049587427.1 or WP_049587427.1 or WP_010954774.1 or WP_010952292.1 or WP_010954829.1 or WP_010952563.1 or WP_010955840.1 or WP_010955546.1

97. Tetradecanoate transport via proton symport
   H+ [extracellular] + Myristic acid [extracellular] ⇌ H+ [cytosol] + Myristic acid [cytosol]
   Genes: WP_010952742.1

98. D-glucarate transport via proton symport, reversible, EC 2.A.3.1.-
   H+ [extracellular] + D-Glucarate [extracellular] ⇌ H+ [cytosol] + D-Glucarate [cytosol]
   Genes: WP_003247701.1

99. Guanosine ion-coupled transport
   H+ [extracellular] + Guanosine [extracellular] ⇌ H+ [cytosol] + Guanosine [cytosol]
   Genes: WP_010952863.1

100. L-methionine S-oxide transport via ABC system
   H2O [cytosol] + ATP [cytosol] + L-Methionine S-oxide [extracellular] → ADP [cytosol] + Phosphate [cytosol] + H+ [cytosol] + L-Methionine S-oxide [cytosol]
   Genes: WP_049587476.1 and (WP_010951513.1 or WP_010951601.1) and (WP_010951512.1 or WP_010955695.1 or WP_010951603.1)

101. Mercury (Hg+2) ABC transporter (periplasm)
   H2O [cytosol] + ATP [cytosol] + Hg2+ [cytosol] → ADP [cytosol] + Phosphate [cytosol] + H+ [cytosol] + Hg2+ [extracellular]
   Genes: WP_010951858.1 or WP_010951452.1 or WP_010955675.1

102. ethanolamine transport in/out via proton symport, EC 2.A.3.5.-
   H+ [extracellular] + Aminoethanol [extracellular] ⇌ H+ [cytosol] + Aminoethanol [cytosol]
   Genes: WP_003255355.1

103. D-malate transport in via proton symport
   H+ [extracellular] + D-Malate [extracellular] ⇌ H+ [cytosol] + D-Malate [cytosol]
   Genes: WP_010952341.1

104. cysteate transport via ABC system
   H2O [cytosol] + ATP [cytosol] + L-Cysteate [extracellular] → ADP [cytosol] + Phosphate [cytosol] + H+ [cytosol] + L-Cysteate [cytosol]
   Genes: WP_020191881.1

105. nitrate transport in via proton symport
   H+ [extracellular] + Nitrate [extracellular] ⇌ H+ [cytosol] + Nitrate [cytosol]
   Genes: WP_049586692.1

106. Nitrate reductase (Ubiquinol-8) (periplasm), EC 1.7.99.4
   2 H+ [cytosol] + Nitrate [cytosol] + Ubiquinol-8 [cytosol] → H2O [cytosol] + 2 H+ [extracellular] + Nitrite [cytosol] + Ubiquinone-8 [cytosol]
   Genes: WP_049587242.1

107. phosphate transport in/out via three Na+ symporter, EC 2.A.58.-.-
   Phosphate [extracellular] + 3 Na+ [extracellular] ⇌ Phosphate [cytosol] + 3 Na+ [cytosol]
   Genes: WP_010951539.1

108. Carnitine-ABC transport
   H2O [cytosol] + ATP [cytosol] + Carnitine [extracellular] → ADP [cytosol] + Phosphate [cytosol] + H+ [cytosol] + Carnitine [cytosol]
   Genes: WP_049588076.1

109. ATP phosphohydrolase (polar-amino-acid-importing), EC 3.6.3.21, 3.A.1.3.-
   H2O [cytosol] + ATP [cytosol] + L-Arginine [extracellular] → ADP [cytosol] + Phosphate [cytosol] + L-Arginine [cytosol] + H+ [cytosol]
   Genes: WP_003254524.1 or WP_003254523.1 or WP_003254520.1 or WP_010955179.1

110. MOPS transport via ABC system
   H2O [cytosol] + ATP [cytosol] + MOPS [extracellular] → ADP [cytosol] + Phosphate [cytosol] + H+ [cytosol] + MOPS [cytosol]
   Genes: WP_020191881.1

111. cytochrome oxidase bd (menaquinol-8: 2 protons) (periplasm)
   0.5 O2 [cytosol] + 2 H+ [cytosol] + Menaquinol 8 [cytosol] → H2O [cytosol] + 2 H+ [extracellular] + Menaquinone 8 [cytosol]
   Genes: WP_003248605.1 or WP_010952048.1 or WP_003251823.1 or WP_010955308.1 or WP_008091902.1 or WP_003248599.1 or WP_010952047.1 or WP_010955309.1 or WP_010952438.1

112. monosaccharide-transporting ATPase, EC 3.6.3.17
   H2O [cytosol] + ATP [cytosol] + D-Ribose [extracellular] → ADP [cytosol] + Phosphate [cytosol] + H+ [cytosol] + D-Ribose [cytosol]
   Genes: WP_010953401.1 or WP_010953403.1 or WP_003250646.1 or WP_049587670.1

113. sulfoacetate transport via ABC system
   H2O [cytosol] + ATP [cytosol] + Sulfoacetate [extracellular] → ADP [cytosol] + Phosphate [cytosol] + H+ [cytosol] + Sulfoacetate [cytosol]
   Genes: WP_010951615.1 or WP_020191881.1 or WP_010951616.1 or WP_010951617.1

114. cytochrome-c oxidase (H+/e- = 2), EC 1.9.3.1
   0.5 O2 [cytosol] + 6 H+ [cytosol] + 2 Cytochrome c2+ [cytosol] → H2O [cytosol] + 4 H+ [extracellular] + 2 Cytochrome c3+ [cytosol]
   Genes: WP_010951506.1 and WP_010951505.1 and WP_010951507.1

115. thiosulfate transport via ABC system, EC 3.6.3.25, 7.3.2.d
   H2O [cytosol] + ATP [cytosol] + H2S2O3 [extracellular] → ADP [cytosol] + Phosphate [cytosol] + H+ [cytosol] + H2S2O3 [cytosol]
   Genes: WP_049588325.1 or WP_003248965.1

116. TYRt6, EC 2.A.3.1.-
   H+ [extracellular] + L-Tyrosine [extracellular] ⇌ H+ [cytosol] + L-Tyrosine [cytosol]
   Genes: WP_010955183.1 or WP_003255172.1

117. nonpolar-amino-acid-transporting ATPase, EC 3.6.3.22
   H2O [cytosol] + ATP [cytosol] + L-Isoleucine [extracellular] → ADP [cytosol] + Phosphate [cytosol] + H+ [cytosol] + L-Isoleucine [cytosol]
   Genes: WP_008097482.1 or WP_003254879.1 or WP_010952298.1 or WP_010952297.1 or WP_010952299.1

118. Vitamin ABC transport
   H2O [cytosol] + ATP [cytosol] + Vitamin B12 [extracellular] → ADP [cytosol] + Phosphate [cytosol] + H+ [cytosol] + Vitamin B12 [cytosol]
   Genes: WP_010951806.1

119. choline transport via proton symport (periplasm)
   H+ [extracellular] + Choline [extracellular] ⇌ H+ [cytosol] + Choline [cytosol]
   Genes: WP_010953608.1 or WP_010955854.1 or WP_010951610.1 or WP_172830944.1

120. methanesulfonate transport via ABC system
   H2O [cytosol] + ATP [cytosol] + methanesulfonate [extracellular] → ADP [cytosol] + Phosphate [cytosol] + H+ [cytosol] + methanesulfonate [cytosol]
   Genes: WP_010951615.1 or WP_020191881.1 or WP_010951616.1 or WP_010951617.1

121. Uracil permease, EC 2.A.40.-.-
   H+ [extracellular] + Uracil [extracellular] ⇌ H+ [cytosol] + Uracil [cytosol]
   Genes: WP_010951957.1 or WP_010954833.1 or WP_003247369.1 or WP_010954802.1 or WP_003247369.1

122. nonpolar-amino-acid-transporting ATPase, EC 3.6.3.22
   H2O [cytosol] + ATP [cytosol] + L-Valine [extracellular] → ADP [cytosol] + Phosphate [cytosol] + H+ [cytosol] + L-Valine [cytosol]
   Genes: WP_008097482.1 or WP_003254879.1 or WP_010952298.1 or WP_010952297.1 or WP_010952299.1

123. Octadecanoate transport via proton symport
   H+ [extracellular] + ocdca [extracellular] ⇌ H+ [cytosol] + ocdca [cytosol]
   Genes: WP_010952742.1

124. Potassium uptake, EC 1.A.1.-.-
   K+ [extracellular] ⇌ K+ [cytosol]
   Genes: WP_049586377.1 or WP_049587301.1 or WP_010954236.1

125. PHEt6, EC 2.A.3.1.-
   L-Phenylalanine [extracellular] + H+ [extracellular] ⇌ L-Phenylalanine [cytosol] + H+ [cytosol]
   Genes: WP_010955183.1 or WP_003255172.1

126. Maltose permease MAL31, EC 2.A.56.-.-
   H+ [extracellular] + L-Malate [extracellular] ⇌ H+ [cytosol] + L-Malate [cytosol]
   Genes: WP_049586707.1

127. L-lysine transport out via proton antiport reversible
   L-Lysine [cytosol] + H+ [extracellular] ⇌ L-Lysine [extracellular] + H+ [cytosol]
   Genes: WP_010953344.1 or WP_010954467.1 or WP_010953920.1 or WP_010954275.1 or WP_010953157.1 or WP_010954493.1 or WP_010954419.1 or WP_010954494.1 or WP_049587971.1 or WP_010954304.1 or WP_010953924.1 or WP_010953382.1

128. D-Glucose-ABC transport, EC 7.5.2.-
   H2O [cytosol] + ATP [cytosol] + D-Glucose [extracellular] → ADP [cytosol] + Phosphate [cytosol] + D-Glucose [cytosol] + H+ [cytosol]
   Genes: WP_003255047.1

129. Glucose dehydrogenase (ubiquinone-8 as acceptor) (periplasm)
   H2O [cytosol] + D-Glucose [cytosol] + Ubiquinone-8 [extracellular] → H+ [cytosol] + GLCN [cytosol] + Ubiquinol-8 [extracellular]
   Genes: WP_010952544.1 or WP_010953181.1

130. adenine transport in via proton symport
   H+ [extracellular] + Adenine [extracellular] ⇌ H+ [cytosol] + Adenine [cytosol]
   Genes: WP_010952863.1

131. L-cystine transport via ABC system, EC 3.A.1.3.-
   H2O [cytosol] + ATP [cytosol] + L-Cystine [extracellular] ⇌ ADP [cytosol] + Phosphate [cytosol] + H+ [cytosol] + L-Cystine [cytosol]
   Genes: WP_003255849.1 or WP_010951608.1 or WP_010951607.1

132. TRANS-RXNAVI-26732
   H2O [cytosol] + ATP [cytosol] + Glycerol [extracellular] → ADP [cytosol] + Phosphate [cytosol] + H+ [cytosol] + Glycerol [cytosol]
   Genes: WP_003250228.1 or WP_010953236.1 or WP_010953237.1 or WP_003250232.1 or WP_049587533.1

133. Adenosylcobalamin transport via ABC system (periplasm), EC 3.6.3.33
   H2O [cytosol] + ATP [cytosol] + Calomide [extracellular] → ADP [cytosol] + Phosphate [cytosol] + H+ [cytosol] + Calomide [cytosol]
   Genes: WP_010951806.1

134. D-alanyl-D-alanine (DalaDala) transport via ABC system (periplasm), EC 3.6.3.23
   H2O [cytosol] + ATP [cytosol] + Ala-Ala [extracellular] → ADP [cytosol] + Phosphate [cytosol] + H+ [cytosol] + Ala-Ala [cytosol]
   Genes: WP_009685150.1 or WP_172835036.1 or WP_010952093.1 or WP_010952092.1 or WP_010952088.1 or WP_010955158.1 or WP_003255257.1 or WP_010952089.1

135. Li+:proton antiport
   2 H+ [extracellular] + LITHIUM ION [cytosol] ⇌ 2 H+ [cytosol] + LITHIUM ION [extracellular]
   Genes: WP_010954829.1

136. O2 transport via diffusion
   O2 [extracellular] ⇌ O2 [cytosol]

137. Methanol diffusion
   Methanol [extracellular] ⇌ Methanol [cytosol]

138. CO2 transporter via diffusion
   CO2 [extracellular] ⇌ CO2 [cytosol]

139. transport of 4-hydroxybenzyl alcohol [extraorganism-cytosol](passive)
   4-Hydroxy-benzylalcohol [cytosol] → 4-Hydroxy-benzylalcohol [extracellular]

140. ABC-type manganese permease complex, EC 3.6.3.35, 3.A.1.15.-, 7.2.2.c
   H2O [cytosol] + ATP [cytosol] + Mn2+ [extracellular] → ADP [cytosol] + Phosphate [cytosol] + Mn2+ [cytosol] + H+ [cytosol]

141. citrate-Ca2+:H+ symporter
   Ca2+ [extracellular] + H+ [extracellular] + Citrate [extracellular] → Ca2+ [cytosol] + H+ [cytosol] + Citrate [cytosol]

142. Chloride/proton antiport
   H+ [cytosol] + 2 Cl- [extracellular] → H+ [extracellular] + 2 Cl- [cytosol]

143. Transport of Fe2+
   H+ [extracellular] + Fe2+ [extracellular] → H+ [cytosol] + Fe2+ [cytosol]

144. Na+/Proline-L symporter
   L-Proline [extracellular] + Na+ [extracellular] ⇌ L-Proline [cytosol] + Na+ [cytosol]
   Genes: WP_010955522.1

145. L-proline transport via diffusion (extracellular to periplasm)
   L-Proline [cytosol] ⇌ L-Proline [extracellular]
   Genes: WP_010953816.1 or WP_010955821.1

146. nonpolar-amino-acid-transporting ATPase, EC 3.6.3.22
   H2O [cytosol] + ATP [cytosol] + L-Proline [extracellular] → ADP [cytosol] + Phosphate [cytosol] + H+ [cytosol] + L-Proline [cytosol]
   Genes: WP_232014157.1 or WP_010954413.1 or WP_049587118.1 or WP_049586219.1

147. L-proline transport in via proton symport
   H+ [extracellular] + L-Proline [extracellular] ⇌ H+ [cytosol] + L-Proline [cytosol]
   Genes: WP_010953816.1 or WP_010955821.1

148. Copper transport via ABC system
   H2O [cytosol] + ATP [cytosol] + Cu2+ [extracellular] → ADP [cytosol] + Phosphate [cytosol] + Cu2+ [cytosol] + H+ [cytosol]
   Genes: WP_010951858.1 or WP_010951452.1 or WP_049588199.1 or WP_010955675.1

149. Copper-transporting ATPase, EC 3.6.3.-, 3.6.3.4, 3.A.3.-.-
   H2O [cytosol] + ATP [cytosol] + Cu2+ [cytosol] → ADP [cytosol] + Phosphate [cytosol] + Cu2+ [extracellular] + H+ [cytosol]
   Genes: WP_010951858.1 or WP_010951452.1 or WP_049588199.1 or WP_010955675.1

150. zinc transport via ABC system, EC 3.A.1.15.-, 7.2.2.s
   H2O [cytosol] + ATP [cytosol] + Zn2+ [extracellular] → ADP [cytosol] + Phosphate [cytosol] + Zn2+ [cytosol] + H+ [cytosol]
   Genes: WP_010951519.1 or WP_010951517.1 or WP_010951516.1

151. ZN2t4
   Zn2+ [cytosol] + H+ [extracellular] + K+ [extracellular] ⇌ Zn2+ [extracellular] + H+ [cytosol] + K+ [cytosol]
   Genes: WP_010951438.1

152. Cobalt-ABC transport
   H2O [cytosol] + ATP [cytosol] + Co2+ [extracellular] → ADP [cytosol] + Phosphate [cytosol] + H+ [cytosol] + Co2+ [cytosol]
   Genes: WP_049587609.1 or WP_010953369.1 or WP_049587606.1

153. cobalt (Co+2) transport via diffusion (extracellular to periplasm)
   Co2+ [cytosol] ⇌ Co2+ [extracellular]
   Genes: WP_010952874.1 or WP_010953855.1 or WP_003248655.1

154. magnesium transport in/out via permease (no H+), EC 1.A.35.-.-
   Mg [cytosol] ⇌ Mg [extracellular]
   Genes: WP_010952874.1 or WP_010953855.1 or WP_003248655.1

155. Mg2+-importing ATPase, EC 3.6.3.2, 7.2.2.m
   H2O [cytosol] + ATP [cytosol] + Mg [extracellular] → ADP [cytosol] + Phosphate [cytosol] + H+ [cytosol] + Mg [cytosol]

156. cytochrome-aa oxidase (2 protons translocated)
   cytochrome-aa-red [cytosol] + 0.5 O2 [cytosol] + 4 H+ [cytosol] → cytochrome-aa-ox [cytosol] + H2O [cytosol] + 2 H+ [extracellular]

157. cytochrome-aa reductase (menaquinol: 2 protons)
   Menaquinol 8 [cytosol] + cytochrome-aa-ox [cytosol] → 2 H+ [extracellular] + Menaquinone 8 [cytosol] + cytochrome-aa-red [cytosol]

Subsystem: Transport